Aminobenzoate degradation - Leclercia sp. LSNIH1
KEGG pathway lei00627
Organism: Leclercia sp. LSNIH1 (Prokaryotes > Bacteria > Enterobacteria > Leclercia)
Genes are placed on KEGG's reference pathway by orthology. The organism may not use every step.
Class: Metabolism > Xenobiotics biodegradation and metabolism

Reactions
  Benzoyl phosphate => Benzoate. Benzoyl phosphate + H2O <=> Benzoate + Orthophosphate (R01421, EC 3.6.1.7). Catalysed by acylphosphatase: C2U54_12820.
  Phenol => 4-Hydroxybenzoate. 4-Hydroxybenzoate <=> Phenol + CO2 (R01238, EC 4.1.1.61). Catalysed by vanillate/4-hydroxybenzoate decarboxylase subunit C: C2U54_23310; flavin prenyltransferase: C2U54_20915, C2U54_23315; vanillate/4-hydroxybenzoate decarboxylase subunit D: C2U54_23305.
  Crotonoyl-CoA => (S)-3-Hydroxybutanoyl-CoA. (S)-3-Hydroxybutanoyl-CoA <=> Crotonoyl-CoA + H2O (R03026, EC 4.2.1.17). Catalysed by enoyl-CoA hydratase: C2U54_17515.
  Benzamide => Benzoate. Benzamide + H2O <=> Benzoate + Ammonia (R05590, EC 3.5.1.4). Catalysed by amidase: C2U54_18525.
